Nucleotide interconversion in Streptococcus agalactiae ILRI005
Subsystem of AGORA2 Streptococcus agalactiae ILRI005, a genome-scale metabolic model of Streptococcus agalactiae ILRI005, version 2.01. It holds 68 reactions and 47 genes.

1. 2,3-Cyclic UMP 3-nucleotidohydrolase, EC 3.1.4.16
   2,3-cyclic UMP(1-) + H2O => 3-UMP(2-) + H+  (cytosol)
   Genes: MSA_RS09825 or WP_016481272.1

2. 2,3-Cyclic CMP 3-nucleotidohydrolase, EC 3.1.4.16
   2,3-Cyclic CMP + H2O => 3-cmp + H+  (cytosol)
   Genes: WP_016481272.1 or MSA_RS09825

3. 2,3-Cyclic AMP 3-nucleotidohydrolase, EC 3.1.4.16
   2,3-Cyclic AMP + H2O => 3-AMP(2-) + H+  (cytosol)
   Genes: MSA_RS09825 or WP_016481272.1

4. 2,3-Cyclic GMP 3-nucleotidohydrolase, EC 3.1.4.16
   2,3-Cyclic GMP + H2O => 3-GMP + H+  (cytosol)
   Genes: MSA_RS09825 or WP_016481272.1

5. Adenylate Kinase, EC 2.7.4.3
   AMP + ATP <=> 2 ADP  (cytosol)
   Genes: 1309807.3.85_17.peg

6. Adentylate Kinase (GTP), EC 2.7.4.10, 2.7.4.4
   AMP + GTP <=> ADP + GDP  (cytosol)
   Genes: 1309807.3.85_17.peg

7. Adenylate Cyclase, EC 4.6.1.1
   ATP => 3,5-cyclic AMP(1-) + Diphosphate  (cytosol)
   Genes: MSA_RS05900 or MSA_RS05900

8. ADPribose Diphosphatase, EC 3.6.1.13
   ADPribose + H2O => AMP + 2 H+ + alpha-D-Ribose 5-phosphate  (cytosol)
   Genes: WP_016481072.1 or MSA_RS08045

9. 3, 5-Bisphosphate Nucleotidase, EC 3.1.3.7, 3.1.3.97
   H2O + adenosine 3,5-bismonophosphate(4-) => AMP + phosphate  (cytosol)

10. ATPcytidine 5-Phosphotransferase, EC 2.7.1.213, 2.7.1.48
   ATP + Cytidine => ADP + CMP + H+  (cytosol)
   Genes: MSA_RS04715 or udk [WP_001227823.1]

11. cytidine kinase (GTP), EC 2.7.1.213, 2.7.1.48
   Cytidine + GTP => CMP + GDP + H+  (cytosol)
   Genes: MSA_RS04715 or udk [WP_001227823.1]

12. Cytidylate Kinase (CMP), EC 2.7.4.14, 2.7.4.25
   ATP + CMP <=> ADP + CDP  (cytosol)
   Genes: MSA_RS07320 or cmk [WP_001084720.1]

13. adenylate kinase (CTP)
   AMP + CTP <=> ADP + CDP  (cytosol)
   Genes: 1309807.3.85_17.peg

14. Nucleoside-Diphosphate Kinase (ATP:CDP), EC 2.7.4.6
   ATP + CDP <=> ADP + CTP  (cytosol)
   Genes: MSA_RS05095 or WP_016480713.1

15. ribonucleoside-triphosphate reductase (CTP), EC 1.17.4.2
   CTP + Reduced thioredoxin => dCTP + H2O + Oxidized thioredoxin  (cytosol)
   Genes: MSA_RS10355

16. adenylate kinase (dCTP)
   AMP + dCTP <=> ADP + dCDP  (cytosol)
   Genes: 1309807.3.85_17.peg

17. Cytidylate Kinase (dCMP), EC 2.7.4.13, 2.7.4.14, 2.7.4.25
   ATP + dCMP <=> ADP + dCDP  (cytosol)
   Genes: cmk [WP_001084720.1] or MSA_RS07320

18. Nucleoside-Diphosphate Kinase (ATP:dCDP), EC 2.7.4.6
   ATP + dCDP <=> ADP + dCTP  (cytosol)
   Genes: MSA_RS05095 or WP_016480713.1

19. Ribonucleoside-Diphosphate Reductase (CDP), EC 1.17.4.1
   CDP + Reduced thioredoxin => dCDP + H2O + Oxidized thioredoxin  (cytosol)
   Genes: (MSA_RS04675 or MSA_RS02450 or WP_016480362.1) and (MSA_RS02460 or MSA_RS04680) and (MSA_RS09830 or MSA_RS02455)

20. Deoxyguanylate Kinase (dGMP:ATP), EC 2.7.4.12, 2.7.4.13, 2.7.4.8
   ATP + dGMP <=> ADP + dGDP  (cytosol)
   Genes: (gmk [WP_000003861.1] or MSA_RS01850) or (MSA_RS01850 or gmk [WP_000003861.1])

21. adenylate kinase (dGTP)
   AMP + dGTP <=> ADP + dGDP  (cytosol)
   Genes: 1309807.3.85_17.peg

22. Nucleoside-Diphosphate Kinase (ATP:dGDP), EC 2.7.4.6
   ATP + dGDP <=> ADP + dGTP  (cytosol)
   Genes: MSA_RS05095 or WP_016480713.1

23. Nucleoside triphosphate tripolyhydrolase, EC 3.1.5.1
   dGTP + H2O => Deoxyguanosine + triphosphate(5-)  (cytosol)
   Genes: MSA_RS03005

24. adenylate kinase (Inorganic triphosphate), EC 2.7.4.3
   AMP + triphosphate(5-) <=> ADP + Diphosphate  (cytosol)
   Genes: WP_016480186.1 or MSA_RS00560

25. Deoxyuridine Kinase (ATP:Deoxyuridine), EC 2.7.1.145, 2.7.1.21
   ATP + Deoxyuridine => ADP + dUMP + H+  (cytosol)
   Genes: QOR44_RS05390 [WP_000068109.1] or MSA_RS05815

26. Thymidylate Synthase, EC 2.1.1.45
   dUMP + 5,10-Methylenetetrahydrofolate => 7,8-Dihydrofolate + dTMP  (cytosol)
   Genes: 1309807.3.1342_20.peg

27. DTMP Kinase, EC 2.7.4.12, 2.7.4.13, 2.7.4.9
   ATP + dTMP => ADP + dTDP  (cytosol)
   Genes: MSA_RS08250 or tmk [WP_000715591.1]

28. adenylate kinase (dTTP)
   AMP + dTTP <=> ADP + dTDP  (cytosol)
   Genes: 1309807.3.85_17.peg

29. Nucleoside-Diphosphate Kinase (ATP:dTDP), EC 2.7.4.6
   ATP + dTDP <=> ADP + dTTP  (cytosol)
   Genes: MSA_RS05095 or WP_016480713.1

30. ATP:dUMP Phosphotransferase, EC 3.2.1.18
   ATP + dUMP <=> ADP + dUDP  (cytosol)
   Genes: (gmk [WP_000003861.1] or MSA_RS01850) or tmk [WP_000715591.1]

31. adenylate kinase (dUTP)
   AMP + dUTP <=> ADP + dUDP  (cytosol)
   Genes: 1309807.3.85_17.peg

32. Nucleoside-Diphosphate Kinase (ATP:dUDP), EC 2.7.4.6
   ATP + dUDP <=> ADP + dUTP  (cytosol)
   Genes: MSA_RS05095 or WP_016480713.1

33. Deoxyuridine Phosphorylase, EC 2.4.2.1, 2.4.2.2, 2.4.2.3, 2.4.2.4
   Deoxyuridine + phosphate <=> 2-Deoxy-D-ribose 1-phosphate + uracil  (cytosol)
   Genes: (MSA_RS06345 or MSA_RS06335) or (deoD [WP_000022113.1] or WP_000173387.1)

34. Inosine hydrolase, EC 3.2.2.8
   H2O + Inosine => Hypoxanthine + D-ribose  (cytosol)
   Genes: WP_016481049.1

35. Nucleoside-Diphosphate Kinase (ATP:GDP), EC 2.7.4.6
   ATP + GDP <=> ADP + GTP  (cytosol)
   Genes: MSA_RS05095 or WP_016480713.1

36. Nucleoside-Diphosphate Kinase (ATP:DIDP), EC 2.7.4.6
   ATP + dIDP <=> ADP + dITP(4-)  (cytosol)
   Genes: WP_016480713.1

37. Nucleoside-Diphosphate Kinase (ATP:UDP), EC 2.7.4.6
   ATP + UDP <=> ADP + UTP  (cytosol)
   Genes: 1309807.3.955_16.peg

38. CTP Synthase (NH3), EC 6.3.4.2
   ATP + Ammonium + UTP => ADP + CTP + 2 H+ + phosphate  (cytosol)
   Genes: MSA_RS00810 or (MSA_RS00900 or QOR44_RS00890 [WP_000514044.1])

39. UTPcytidine 5-phosphotransferase, EC 2.7.1.48
   Cytidine + UTP => CMP + H+ + UDP  (cytosol)
   Genes: MSA_RS04715 or udk [WP_001227823.1]

40. ribonucleoside-triphosphate reductase (UTP), EC 1.17.4.2
   Reduced thioredoxin + UTP => dUTP + H2O + Oxidized thioredoxin  (cytosol)
   Genes: MSA_RS10355

41. Uridine triphosphate:AMP phosphotransferase, EC 2.7.4.10
   AMP + UTP <=> ADP + UDP  (cytosol)
   Genes: 1309807.3.85_17.peg

42. ATP:nucleoside-phosphate phosphotransferase
   ATP + Nucleoside phosphate <=> ADP + Nucleoside diphosphate  (cytosol)
   Genes: gmk [WP_000003861.1] or MSA_RS01850

43. 5-Nucleotidase (dAMP), EC 3.1.3.5, 3.1.3.89
   dAMP(2-) + H2O => 2-deoxyadenosine + phosphate  (cytosol)
   Genes: MSA_RS07050

44. 5-Nucleotidase (AMP), EC 3.1.3.5
   AMP + H2O => Adenosine + phosphate  (cytosol)
   Genes: MSA_RS07050

45. Adenosine Kinase, EC 2.7.1.20, 2.7.1.74
   Adenosine + ATP => ADP + AMP + H+  (cytosol)
   Genes: WP_016481048.1 or MSA_RS07820

46. Purine-Nucleoside Phosphorylase (Adenosine), EC 2.4.2.1
   Adenosine + phosphate <=> Adenine + alpha-D-Ribose 1-phosphate  (cytosol)
   Genes: (MSA_RS06335 or MSA_RS06345) or (WP_000173387.1 or deoD [WP_000022113.1])

47. Purine-Nucleoside Phosphorylase (Xanthosine), EC 2.4.2.-, 2.4.2.1
   phosphate + xanthosine <=> alpha-D-Ribose 1-phosphate + Xanthine  (cytosol)
   Genes: (MSA_RS06335 or MSA_RS06345) or (WP_000173387.1 or deoD [WP_000022113.1])

48. 5-Nucleotidase (dGMP), EC 3.1.3.5, 3.1.3.89
   dGMP + H2O => Deoxyguanosine + phosphate  (cytosol)
   Genes: MSA_RS07050

49. Ribonucleoside-Diphosphate Reductase (ADP), EC 1.17.4.1
   ADP + Reduced thioredoxin => dADP + H2O + Oxidized thioredoxin  (cytosol)
   Genes: (MSA_RS09830 or MSA_RS02455) and (MSA_RS04680 or MSA_RS02460) and (MSA_RS04675 or WP_016480362.1 or MSA_RS02450)

50. adenylate kinase (dATP)
   AMP + dATP <=> ADP + dADP  (cytosol)
   Genes: 1309807.3.85_17.peg

51. guanylate kinase (GMPdATP), EC 2.7.4.8
   dATP + GMP <=> dADP + GDP  (cytosol)
   Genes: gmk [WP_000003861.1] or MSA_RS01850

52. Nucleoside-Diphosphate Kinase (ATP:dADP), EC 2.7.4.6
   ATP + dADP <=> ADP + dATP  (cytosol)
   Genes: MSA_RS05095 or WP_016480713.1

53. ATP:AMP Phosphotransferase Ec:2.7.4.11
   ATP + dAMP(2-) <=> ADP + dADP  (cytosol)
   Genes: WP_016480186.1 or MSA_RS00560

54. Ribonucleoside-Diphosphate Reductase (GDP), EC 1.17.4.1
   GDP + Reduced thioredoxin => dGDP + H2O + Oxidized thioredoxin  (cytosol)
   Genes: (WP_016480362.1 or MSA_RS02450 or MSA_RS04675) and (MSA_RS04680 or MSA_RS02460) and (MSA_RS02455 or MSA_RS09830)

55. Ribonucleoside-Diphosphate Reductase (UDP), EC 1.17.4.1
   Reduced thioredoxin + UDP => dUDP + H2O + Oxidized thioredoxin  (cytosol)
   Genes: (MSA_RS02450 or WP_016480362.1 or MSA_RS04675) and (MSA_RS04680 or MSA_RS02460) and (MSA_RS02455 or MSA_RS09830)

56. ribonucleoside-triphosphate reductase (ATP), EC 1.17.4.2
   ATP + Reduced thioredoxin => dATP + H2O + Oxidized thioredoxin  (cytosol)
   Genes: MSA_RS10355

57. ribonucleoside-triphosphate reductase (GTP), EC 1.17.4.2
   GTP + Reduced thioredoxin => dGTP + H2O + Oxidized thioredoxin  (cytosol)
   Genes: MSA_RS10355

58. Thymidine Kinase (ATP:Thymidine), EC 2.7.1.145, 2.7.1.21
   ATP + Thymidine => ADP + dTMP + H+  (cytosol)
   Genes: MSA_RS05815 or QOR44_RS05390 [WP_000068109.1]

59. UMP Kinase, EC 2.7.4.14, 2.7.4.22, 2.7.4.4
   ATP + UMP <=> ADP + UDP  (cytosol)
   Genes: (MSA_RS00560 or WP_016480186.1) or (gmk [WP_000003861.1] or MSA_RS01850)

60. Adenylosuccinate Synthase, EC 6.3.4.4
   L-aspartate + GTP + IMP => N6-(1,2-Dicarboxyethyl)-AMP + GDP + 2 H+ + phosphate  (cytosol)
   Genes: 1309807.3.1860.peg

61. ITPcytidine 5-phosphotransferase, EC 2.7.4.14
   Cytidine + ITP(3-) => CMP + H+ + IDP(3-)  (cytosol)
   Genes: cmk [WP_001084720.1] or MSA_RS07320

62. Nucleoside-Diphosphate Kinase (ATP:IDP), EC 2.7.4.6
   ATP + IDP(3-) <=> ADP + ITP(3-)  (cytosol)
   Genes: MSA_RS05095 or WP_016480713.1

63. Guanylate Kinase (GMP:ATP), EC 2.7.4.8
   ATP + GMP <=> ADP + GDP  (cytosol)
   Genes: (gmk [WP_000003861.1] or MSA_RS01850) or (gmk [WP_000003861.1] or MSA_RS01850)

64. GMP Reductase, EC 1.7.1.7
   GMP + 2 H+ + NADPH => IMP + NADP+ + Ammonium  (cytosol)
   Genes: 1309807.3.1114.peg

65. IMP Dehydrogenase, EC 1.1.1.205
   H2O + IMP + NAD+ => H+ + NADH + Xanthosine 5-phosphate  (cytosol)
   Genes: 1309807.3.1781_19.peg or 1309807.3.997_19.peg

66. GMP Synthase, EC 6.3.5.2
   ATP + L-glutamine + H2O + Xanthosine 5-phosphate => AMP + L-glutamate + GMP + 2 H+ + Diphosphate  (cytosol)
   Genes: 1309807.3.2139_17.peg

67. 5-Nucleotidase (GMP), EC 3.1.3.5
   GMP + H2O => Guanosine + phosphate  (cytosol)
   Genes: MSA_RS07050

68. 5-Nucleotidase (XMP), EC 3.1.3.5
   H2O + Xanthosine 5-phosphate => phosphate + xanthosine  (cytosol)
   Genes: MSA_RS07050

Genes: MSA_RS09825, WP_016481272.1, 1309807.3.85_17.peg, WP_016480186.1, MSA_RS00560, MSA_RS05900, WP_016481048.1, MSA_RS07820, WP_016481072.1, MSA_RS08045, 1309807.3.1860.peg, MSA_RS00810, MSA_RS00900, QOR44_RS00890, MSA_RS04715, udk, cmk, MSA_RS07320, gmk, MSA_RS01850, MSA_RS08250, tmk, QOR44_RS05390, MSA_RS05815, MSA_RS06345, MSA_RS06335, deoD, WP_000173387.1, 1309807.3.1114.peg, 1309807.3.2139_17.peg, 1309807.3.1781_19.peg, 1309807.3.997_19.peg, WP_016481049.1, MSA_RS05095, WP_016480713.1, 1309807.3.955_16.peg, MSA_RS07050, MSA_RS03005, MSA_RS09830, MSA_RS02455, MSA_RS04680, MSA_RS02460, MSA_RS04675, WP_016480362.1, MSA_RS02450, MSA_RS10355, 1309807.3.1342_20.peg